One subsystem of 40091.23 (emmamglass/Bacterial_Pathogens_GENRE_Database), a genome-scale metabolic model of Helcococcus kunzii: 4 reactions and 2 genes.
The model file names no subsystems; reactions are grouped by the subsystem or pathway that their identifiers have in BiGG, VMH, KEGG or MetaCyc, so a group may be only a fragment of its pathway.
The model names genes by KEGG entries, such as gma:AciX8_4547. These are probably homologs, not this organism's own genes.

- NADP + Pyridoxol ⇌ NADPH + Pyridoxal + H+ in the cytosol. PYRIDOXINE-4-DEHYDROGENASE-RXN (EC 1.1.1.65), encoded by gma:AciX8_4547.
- ATP + Pyridoxal ⇌ ADP + Pyridoxal phosphate + H+ in the cytosol. ATP:pyridoxal 5'-phosphotransferase (EC 2.7.1.35), no gene assigned.
- 4-(Phosphonooxy)-threonine + NAD ⇌ 2-Amino-3-oxo-4-phosphonooxybutyrate + NADH + H+ in the cytosol. NAD-dependent threonine 4-phosphate dehydrogenase (EC 1.1.1.262), encoded by rhj:HZY79_12550.
- H+ + 2-Amino-3-oxo-4-phosphonooxybutyrate → 3-Amino-2-oxopropyl phosphate + CO2 in the cytosol. rxn05116, encoded by rhj:HZY79_12550.

Genes: gma:AciX8_4547, rhj:HZY79_12550

Subsystem: Vitamin B6 metabolism